wProt1 (hongzhonglu/digital_cell_course): genome-scale metabolic model of Saccharomyces cerevisiae S288C
File wProt1.mat in the GitHub repository hongzhonglu/digital_cell_course.

The model has 8022 reactions, 4146 metabolites and 1127 genes. Metabolites by compartment: cytoplasm 2016, mitochondrion 352, endoplasmic reticulum membrane 311, extracellular 251, lipid particle 215, cell envelope 185, endoplasmic reticulum 158, mitochondrial membrane 145, peroxisome 134, nucleus 88, vacuolar membrane 86, Golgi membrane 79, Golgi 69, vacuole 57.
The model file names no subsystems; reactions are grouped by the subsystem or pathway that their identifiers have in BiGG, VMH, KEGG or MetaCyc, so a group may be only a fragment of its pathway.

Subsystems (reactions, genes):
- Transport: 3162, 378
- Reactions with no subsystem: 2044, 969
- Glycerophospholipid metabolism: 778, 41
- Biosynthesis of secondary metabolites: 692, 293
- Exchange and demand reactions: 475, 0
- Glycerolipid metabolism: 459, 29
- Biosynthesis of antibiotics: 348, 217
- Phosphatidylinositol signaling system: 230, 22
- Inositol phosphate metabolism: 201, 22
- Biosynthesis of amino acids: 177, 119
- Fatty acid metabolism: 140, 24
- Carbon metabolism: 137, 106
- Steroid biosynthesis: 125, 25
- Peroxisome: 117, 21
- Fatty acid degradation: 117, 19
- Purine metabolism: 96, 62
- Biosynthesis of unsaturated fatty acids: 86, 11
- Gluconeogenesis: 84, 60
- Glycolysis: 84, 60
- Sphingolipid metabolism: 82, 16
- 2-Oxocarboxylic acid metabolism: 74, 34
- Pyrimidine metabolism: 66, 37
- Cysteine and methionine metabolism: 65, 39
- Fatty acid biosynthesis: 60, 13
- Valine, leucine and isoleucine degradation: 57, 19
- Pyruvate metabolism: 56, 45
- Glycine, serine and threonine metabolism: 53, 36
- Fatty acid elongation: 48, 8
- Glyoxylate and dicarboxylate metabolism: 46, 30
- Citrate cycle (TCA cycle): 44, 34
- Terpenoid backbone biosynthesis: 42, 15
- Tyrosine metabolism: 40, 19
- Alanine, aspartate and glutamate metabolism: 39, 26
- Phenylalanine, tyrosine and tryptophan biosynthesis: 38, 19
- Arginine and proline metabolism: 37, 18
- Autophagy - yeast: 36, 13
- One carbon pool by folate: 36, 20
- Aminoacyl-tRNA biosynthesis: 36, 38
- Tryptophan metabolism: 33, 22
- Amino sugar and nucleotide sugar metabolism: 33, 26
- Pentose phosphate pathway: 31, 25
- MAPK signaling pathway - yeast: 30, 13
- Valine, leucine and isoleucine biosynthesis: 30, 12
- Nicotinate and nicotinamide metabolism: 30, 24
- Pantothenate and CoA biosynthesis: 29, 18
- Arginine biosynthesis: 28, 16
- Propanoate metabolism: 27, 22
- Phenylalanine metabolism: 26, 13
- Fructose and mannose metabolism: 24, 20
- Endocytosis: 24, 2
- Starch and sucrose metabolism: 23, 40
- Glutathione metabolism: 23, 28
- Histidine metabolism: 20, 13
- Lysine biosynthesis: 19, 13
- Galactose metabolism: 19, 21
- beta-Alanine metabolism: 18, 12
- Phosphonate and phosphinate metabolism: 18, 4
- Phagosome: 18, 17
- Oxidative phosphorylation: 17, 66
- Sulfur metabolism: 17, 35
- Lysine degradation: 17, 13
- Pentose and glucuronate interconversions: 17, 13
- Mitophagy - yeast: 16, 1
- AGE-RAGE signaling pathway in diabetic complications: 16, 1
- Porphyrin and chlorophyll metabolism: 14, 13
- Biotin metabolism: 14, 8
- Thiamine metabolism: 14, 13
- Glycosylphosphatidylinositol (GPI)-anchor biosynthesis: 14, 9
- Butanoate metabolism: 13, 8
- Folate biosynthesis: 13, 9
- Ubiquinone and other terpenoid-quinone biosynthesis: 13, 11
- Riboflavin metabolism: 12, 12
- Selenocompound metabolism: 12, 16
- ABC transporters: 10, 2
- Vitamin B6 metabolism: 9, 4
- Autophagy - other: 8, 2
- Synthesis and degradation of ketone bodies: 6, 2
- Meiosis - yeast: 5, 22
- Longevity regulating pathway - multiple species: 5, 9
- RNA degradation: 4, 7
- Nitrogen metabolism: 4, 5
- C5-Branched dibasic acid metabolism: 3, 3
- Monobactam biosynthesis: 3, 3
- N-Glycan biosynthesis: 3, 3
- Taurine and hypotaurine metabolism: 3, 3
- Sesquiterpenoid and triterpenoid biosynthesis: 3, 2
- Atrazine degradation: 2, 1
- Various types of N-glycan biosynthesis: 2, 9
- Other types of O-glycan biosynthesis: 2, 13
- Carbapenem biosynthesis: 2, 2
- Cell cycle - yeast: 1, 4
- Mannose type O-glycan biosynthesis: 1, 5
- Sulfur relay system: 1, 3

Biomass reaction biomass pseudoreaction: 57.4255 ATP + 57.4255 H2O + lipid + 0.00099 riboflavin + 0.02 sulphate + 1e-06 heme a + protein + carbohydrate + RNA + DNA => 57.4255 ADP + biomass + 57.4255 H+ + 57.4255 phosphate